Pathway: Degradation of aromatic compounds - Roseovarius sp. THAF27
KEGG pathway roh01220
Organism: Roseovarius sp. THAF27 (Prokaryotes > Bacteria > Alphaproteobacteria > Roseovarius)
Genes are placed on KEGG's reference pathway by orthology. The organism may not use every step.
Class: Pathway map

Microorganisms are known to be capable of degrading diverse chemical substances including man-made chemicals in the environment that are mostly aromatic compounds. This diagram illustrates combination patterns of reaction modules for biodegradation of aromatic compounds, consisting of three main types of ring dihydroxylation modules, followed by meta- or ortho-cleavage modules, together with an optional preprocessing module for converting methyl group to carboxyl group on the aromatic ring.

## Reactions
* Catechol => 2-Hydroxymuconate semialdehyde. Catechol + Oxygen <=> 2-Hydroxymuconate semialdehyde (R00816, EC 1.13.11.2). Catalysed by catechol 2,3-dioxygenase: catE (FIU89_18515).
* 4-Methylcatechol => 2-Hydroxy-5-methyl-cis,cis-muconic semialdehyde. 4-Methylcatechol + Oxygen <=> 2-Hydroxy-5-methyl-cis,cis-muconic semialdehyde (R05295, EC 1.13.11.2). Catalysed by catechol 2,3-dioxygenase: catE.
* trans-Cinnamate => cis-3-(3-Carboxyethenyl)-3,5-cyclohexadiene-1,2-diol. trans-Cinnamate + Oxygen + NADH + H+ <=> cis-3-(3-Carboxyethenyl)-3,5-cyclohexadiene-1,2-diol + NAD+ (R06783, EC 1.14.12.19). Catalysed by 3-phenylpropionate/trans-cinnamate dioxygenase ferredoxin reductase component: fdr (FIU89_01605).
* 2-Oxo-2,3-dihydrofuran-5-acetate => 3-Oxoadipate. 2-Oxo-2,3-dihydrofuran-5-acetate + H2O <=> 3-Oxoadipate (R02991, EC 3.1.1.24). Catalysed by 3-oxoadipate enol-lactonase: catD (FIU89_13450).
* 2-Carboxy-2,5-dihydro-5-oxofuran-2-acetate => 2-Oxo-2,3-dihydrofuran-5-acetate. 2-Carboxy-2,5-dihydro-5-oxofuran-2-acetate <=> 2-Oxo-2,3-dihydrofuran-5-acetate + CO2 (R03470, EC 4.1.1.44). Catalysed by 4-carboxymuconolactone decarboxylase: FIU89_04745, FIU89_07435, FIU89_16940.
* 2,3-Dihydroxytoluene => 2-Hydroxy-6-keto-2,4-heptadienoate. 2,3-Dihydroxytoluene + Oxygen <=> 2-Hydroxy-6-keto-2,4-heptadienoate (R04089, EC 1.13.11.2). Catalysed by catechol 2,3-dioxygenase: catE.
* 3-Vinylcatechol => 2-Hydroxy-6-oxoocta-2,4,7-trienoate. 3-Vinylcatechol + Oxygen <=> 2-Hydroxy-6-oxoocta-2,4,7-trienoate (R05404, EC 1.13.11.2). Catalysed by catechol 2,3-dioxygenase: catE.
* Phenylpropanoate => cis-3-(Carboxy-ethyl)-3,5-cyclo-hexadiene-1,2-diol. Phenylpropanoate + Oxygen + NADH + H+ <=> cis-3-(Carboxy-ethyl)-3,5-cyclo-hexadiene-1,2-diol + NAD+ (R06782, EC 1.14.12.19). Catalysed by 3-phenylpropionate/trans-cinnamate dioxygenase ferredoxin reductase component: fdr.
* 1-Hydroxymethylnaphthalene => 1-Naphthaldehyde. 1-Hydroxymethylnaphthalene + NAD+ <=> 1-Naphthaldehyde + NADH + H+ (R06917, EC 1.1.1.1). Catalysed by S-(hydroxymethyl)glutathione dehydrogenase / alcohol dehydrogenase: frmA (FIU89_03600), flhA (FIU89_13725).
* (2-Naphthyl)methanol => 2-Naphthaldehyde. (2-Naphthyl)methanol + NAD+ <=> 2-Naphthaldehyde + NADH + H+ (R06927, EC 1.1.1.1). Catalysed by S-(hydroxymethyl)glutathione dehydrogenase / alcohol dehydrogenase: frmA, flhA.
